A KEGG organism pathway
Organism: Vibrio cholerae O1 2012EL-2176 (Prokaryotes > Bacteria > other Gammaproteobacteria > Vibrio) (part 2 of 2)
The steps and any description are KEGG's general ones. This genome's genes are matched to them by orthology.

Further reactions
(2R)-3-Sulfolactate <=> 3-Sulfopyruvate. (2R)-3-Sulfolactate + NAD+ <=> 3-Sulfopyruvate + NADH + H+ (R07136, EC 1.1.1.37). Catalysed by malate dehydrogenase: EN18_19150.
5-Carboxymethyl-2-hydroxymuconate <=> 5-Carboxy-2-oxohept-3-enedioate (R04379, EC 5.3.3.10). Catalysed by 5-carboxymethyl-2-hydroxymuconate isomerase: EN18_16350.
D-Fructose 6-phosphate <=> D-Fructose 1,6-bisphosphate. ATP + D-Fructose 6-phosphate <=> ADP + D-Fructose 1,6-bisphosphate (R00756, EC 2.7.1.11). Catalysed by 6-phosphofructokinase 1: EN18_16445.
Oxaloacetate <=> Phosphoenolpyruvate. ATP + Oxaloacetate <=> ADP + Phosphoenolpyruvate + CO2 (R00341, EC 4.1.1.49). Catalysed by phosphoenolpyruvate carboxykinase (ATP): EN18_16685.
(S)-Malate <=> Pyruvate + CO2. (S)-Malate + NADP+ <=> Pyruvate + CO2 + NADPH + H+ (R00216, EC 1.1.1.40). Catalysed by malate dehydrogenase (oxaloacetate-decarboxylating)(NADP+): EN18_16405.
Nitrite <=> Nitrate. Nitrite + Acceptor + H2O <=> Nitrate + Reduced acceptor (R00798, EC 1.7.99.-). Catalysed by nitrate reductase (cytochrome): EN18_01755; nitrate reductase (cytochrome), electron transfer subunit: EN18_01760.
Acetaldehyde <=> Acetate. Acetaldehyde + NADP+ + H2O <=> Acetate + NADPH + H+ (R00711, EC 1.2.1.-). Catalysed by aldehyde dehydrogenase: EN18_07465, EN18_12235.
Glycolate <=> Glyoxylate. Glycolate + NAD+ <=> Glyoxylate + NADH + H+ (R00717, EC 1.1.1.29). Catalysed by glycerate dehydrogenase: EN18_15575.
Fumarate + Acetoacetate <=> 4-Fumarylacetoacetate. Acetoacetate + Fumarate <=> 4-Fumarylacetoacetate + H2O (R01364, EC 3.7.1.2). Catalysed by fumarylacetoacetate (FAA) hydrolase: EN18_10005.
(S)-Malate <=> Glyoxylate. (S)-Malate + CoA <=> Acetyl-CoA + H2O + Glyoxylate (R00472, EC 2.3.3.9). Catalysed by malate synthase: EN18_07070.
Pyruvate <=> Phosphoenolpyruvate. ATP + Pyruvate <=> ADP + Phosphoenolpyruvate (R00200, EC 2.7.1.40). Catalysed by pyruvate kinase: EN18_01895, EN18_13135, EN18_19465.
Phosphonoacetaldehyde <=> Acetaldehyde. Phosphonoacetaldehyde + H2O <=> Acetaldehyde + Orthophosphate (R00747, EC 3.11.1.1). Catalysed by phosphonoacetaldehyde hydrolase: EN18_01435.
Pyruvate <=> Acetyl-CoA. Pyruvate + CoA + NAD+ <=> Acetyl-CoA + CO2 + NADH + H+ (R00209, EC 1.2.1.104). Catalysed by pyruvate dehydrogenase E1 component: aceE (EN18_15105); dihydrolipoyl dehydrogenase: EN18_15095, EN18_16220; pyruvate dehydrogenase E2 component (dihydrolipoyllysine-residue acetyltransferase): aceF (EN18_15100).
Pyruvate <=> Acetyl-CoA. Acetyl-CoA + Formate <=> CoA + Pyruvate (R00212, EC 2.3.1.54). Catalysed by formate C-acetyltransferase: EN18_12460.
Succinate semialdehyde <=> Succinate. Succinate semialdehyde + NAD+ + H2O <=> Succinate + NADH + H+ (R00713, EC 1.2.1.16). Catalysed by succinate-semialdehyde dehydrogenase / glutarate-semialdehyde dehydrogenase: gabD.
Succinate semialdehyde <=> Succinate. Succinate semialdehyde + NADP+ + H2O <=> Succinate + NADPH + H+ (R00714, EC 1.2.1.16, 1.2.1.79). Catalysed by succinate-semialdehyde dehydrogenase / glutarate-semialdehyde dehydrogenase: gabD.
L-Glutamate <=> L-Glutamine. 2 L-Glutamate + NADP+ <=> L-Glutamine + 2-Oxoglutarate + NADPH + H+ (R00114, EC 1.4.1.13). Catalysed by glutamate synthase (NADPH) large chain: EN18_14910, gltB; glutamate synthase (NADPH) small chain: gltD, EN18_14925.
L-Glutamate <=> 2-Oxoglutarate. L-Glutamate + NAD+ + H2O <=> 2-Oxoglutarate + Ammonia + NADH + H+ (R00243, EC 1.4.1.2). Catalysed by glutamate dehydrogenase: EN18_10660.
2-Oxoglutarate <=> Succinyl-CoA. 2-Oxoglutarate + CoA + NAD+ <=> Succinyl-CoA + CO2 + NADH + H+ (R08549, EC 1.2.1.105). Catalysed by 2-oxoglutarate dehydrogenase E1 component: EN18_13530; dihydrolipoyl dehydrogenase: EN18_15095, EN18_16220; 2-oxoglutarate dehydrogenase E2 component (dihydrolipoamide succinyltransferase): EN18_13525.
L-Glutamate <=> L-Glutamyl-tRNA(Glu). tRNA(Glu) + L-Glutamate + ATP <=> L-Glutamyl-tRNA(Glu) + Diphosphate + AMP (R05578, EC 6.1.1.17). Catalysed by glutamyl-tRNA synthetase: EN18_14180.
L-Glutamyl-tRNA(Glu) <=> (S)-4-Amino-5-oxopentanoate. L-Glutamyl-tRNA(Glu) + NADPH + H+ <=> (S)-4-Amino-5-oxopentanoate + tRNA(Glu) + NADP+ (R04109, EC 1.2.1.70). Catalysed by glutamyl-tRNA reductase: hemA (EN18_13940).
(S)-4-Amino-5-oxopentanoate <=> 5-Aminolevulinate. 5-Aminolevulinate <=> (S)-4-Amino-5-oxopentanoate (R02272, EC 5.4.3.8). Catalysed by glutamate-1-semialdehyde 2,1-aminomutase: EN18_06070.
5-Aminolevulinate <=> Porphobilinogen. 2 5-Aminolevulinate <=> Porphobilinogen + 2 H2O (R00036, EC 4.2.1.24). Catalysed by porphobilinogen synthase: EN18_17025.
Porphobilinogen <=> Hydroxymethylbilane. 4 Porphobilinogen + H2O <=> Hydroxymethylbilane + 4 Ammonia (R00084, EC 2.5.1.61). Catalysed by hydroxymethylbilane synthase: hemC (EN18_16965).
Hydroxymethylbilane <=> Uroporphyrinogen III. Hydroxymethylbilane <=> Uroporphyrinogen III + H2O (R03165, EC 4.2.1.75). Catalysed by uroporphyrinogen-III synthase: EN18_16970.
Uroporphyrinogen III <=> Precorrin 2. 2 S-Adenosyl-L-methionine + Uroporphyrinogen III <=> 2 S-Adenosyl-L-homocysteine + Precorrin 2 (R03194, EC 2.1.1.107). Catalysed by uroporphyrin-III C-methyltransferase: EN18_15840; uroporphyrin-III C-methyltransferase: EN18_16975.
Isocitrate <=> Glyoxylate. Isocitrate <=> Succinate + Glyoxylate (R00479, EC 4.1.3.1). Catalysed by isocitrate/methylisocitrate lyase: EN18_07075.
3-Phospho-D-glycerate <=> 3-Phosphonooxypyruvate. 3-Phospho-D-glycerate + NAD+ <=> 3-Phosphonooxypyruvate + NADH + H+ (R01513, EC 1.1.1.95). Catalysed by D-3-phosphoglycerate dehydrogenase / 2-oxoglutarate reductase: EN18_01540, EN18_15435.
Glycerone phosphate <=> Methylglyoxal. Glycerone phosphate <=> Methylglyoxal + Orthophosphate (R01016, EC 4.2.3.3). Catalysed by methylglyoxal synthase: EN18_01910.
D-Ribose 5-phosphate <=> 5-Phospho-alpha-D-ribose 1-diphosphate. ATP + D-Ribose 5-phosphate <=> AMP + 5-Phospho-alpha-D-ribose 1-diphosphate (R01049, EC 2.7.6.1). Catalysed by ribose-phosphate pyrophosphokinase: EN18_13955.
Glutaconyl-1-CoA <=> Crotonoyl-CoA. Glutaconyl-1-CoA <=> Crotonoyl-CoA + CO2 (R03028, EC 1.3.8.6, 7.2.4.5). Catalysed by carboxybiotin decarboxylase: EN18_07340, EN18_19760.
L-Serine <=> O-Acetyl-L-serine. L-Serine + Acetyl-CoA <=> O-Acetyl-L-serine + CoA (R00586, EC 2.3.1.30). Catalysed by serine O-acetyltransferase: EN18_07950, EN18_07970, cysE (EN18_16265).
Hydrogen sulfide + O-Acetyl-L-serine <=> Acetate + L-Cysteine. O-Acetyl-L-serine + Hydrogen sulfide <=> L-Cysteine + Acetate (R00897, EC 2.5.1.47). Catalysed by cysteine synthase: EN18_08175.
L-Serine <=> 5,10-Methylenetetrahydromethanopterin. L-Serine + 5,6,7,8-Tetrahydromethanopterin <=> 5,10-Methylenetetrahydromethanopterin + Glycine + H2O (R09099, EC 2.1.2.1). Catalysed by glycine hydroxymethyltransferase: glyA.
2-Phospho-D-glycerate <=> 3-Phospho-D-glycerate (R01518, EC 5.4.2.12). Catalysed by 2,3-bisphosphoglycerate-independent phosphoglycerate mutase: EN18_18570.
alpha-D-Glucose 6-phosphate <=> beta-D-Fructose 6-phosphate (R02740, EC 5.3.1.9). Catalysed by glucose-6-phosphate isomerase: pgi.
Homogentisate <=> 4-Maleylacetoacetate. Homogentisate + Oxygen <=> 4-Maleylacetoacetate (R02519, EC 1.13.11.5). Catalysed by homogentisate 1,2-dioxygenase: EN18_10000.
4-Maleylacetoacetate <=> 4-Fumarylacetoacetate (R03181, EC 5.2.1.2). Catalysed by maleylacetoacetate isomerase: EN18_10010.
4-Hydroxybenzoate <=> Phenol. 4-Hydroxybenzoate <=> Phenol + CO2 (R01238, EC 4.1.1.61). Catalysed by flavin prenyltransferase: EN18_15750.
Formate <=> CO2. Formate + NAD+ <=> H+ + CO2 + NADH (R00519, EC 1.17.1.9). Catalysed by formate dehydrogenase major subunit: EN18_10760; formate dehydrogenase iron-sulfur subunit: EN18_10755; formate dehydrogenase subunit gamma: EN18_10750.
D-Gluconic acid <=> 6-Phospho-D-gluconate. ATP + D-Gluconic acid <=> ADP + 6-Phospho-D-gluconate (R01737, EC 2.7.1.12). Catalysed by gluconokinase: idnK (EN18_18310).
L-Aspartate 4-semialdehyde <=> (2S,4S)-4-Hydroxy-2,3,4,5-tetrahydrodipicolinate. L-Aspartate 4-semialdehyde + Pyruvate <=> (2S,4S)-4-Hydroxy-2,3,4,5-tetrahydrodipicolinate + H2O (R10147, EC 4.3.3.7). Catalysed by 4-hydroxy-tetrahydrodipicolinate synthase: EN18_13845.
3-Hydroxypimeloyl-CoA <=> 3-Oxopimeloyl-CoA. 3-Hydroxypimeloyl-CoA + NAD+ <=> 3-Oxopimeloyl-CoA + NADH + H+ (R05305, EC 1.1.1.35). Catalysed by 3-hydroxyacyl-CoA dehydrogenase / enoyl-CoA hydratase / 3-hydroxybutyryl-CoA epimerase: fadJ; 3-hydroxyacyl-CoA dehydrogenase / enoyl-CoA hydratase / 3-hydroxybutyryl-CoA epimerase / enoyl-CoA isomerase: fadB.
3-Oxopimeloyl-CoA <=> Glutaryl-CoA. 3-Oxopimeloyl-CoA + CoA <=> Glutaryl-CoA + Acetyl-CoA (R05586, EC 2.3.1.16). Catalysed by acetyl-CoA acyltransferase: EN18_08565, fadA.
Ammonia <=> L-Glutamine. ATP + L-Glutamate + Ammonia <=> ADP + Orthophosphate + L-Glutamine (R00253, EC 6.3.1.2). Catalysed by glutamine synthetase: glnA (EN18_16725).
3'-Phosphoadenylyl sulfate <=> Adenylyl sulfate. 3'-Phosphoadenylyl sulfate + H2O <=> Adenylyl sulfate + Orthophosphate (R00508, EC 3.1.3.7). Catalysed by 3'(2'), 5'-bisphosphate nucleotidase: EN18_16610.
O-Succinyl-L-homoserine + Hydrogen sulfide <=> L-Homocysteine + Succinate (R01288, EC 2.5.1.48). Catalysed by cystathionine gamma-synthase: EN18_16415.
Thiosulfate <=> Sulfite. Thiosulfate + Cyanide ion <=> Sulfite + Thiocyanate (R01931, EC 2.8.1.1). Catalysed by thiosulfate/3-mercaptopyruvate sulfurtransferase: EN18_01495; thiosulfate sulfurtransferase: EN18_17035; thiosulfate sulfurtransferase: EN18_04225.
D-Glucose 1-phosphate <=> UDP-glucose. UTP + D-Glucose 1-phosphate <=> Diphosphate + UDP-glucose (R00289, EC 2.7.7.9). Catalysed by UTP--glucose-1-phosphate uridylyltransferase: EN18_18970.
UDP-glucose <=> UDP-glucuronate. UDP-glucose + H2O + 2 NAD+ <=> UDP-glucuronate + 2 NADH + 2 H+ (R00286, EC 1.1.1.22). Catalysed by UDPglucose 6-dehydrogenase: EN18_02245.
O-Phospho-L-serine <=> L-Serine. O-Phospho-L-serine + H2O <=> L-Serine + Orthophosphate (R00582, EC 3.1.3.3). Catalysed by phosphoserine phosphatase: EN18_14785.
(R)-Lactate <=> Pyruvate. (R)-Lactate + NAD+ <=> Pyruvate + NADH + H+ (R00704, EC 1.1.1.28). Catalysed by D-lactate dehydrogenase: EN18_04650.
Ethanol <=> Acetaldehyde. Ethanol + NAD+ <=> Acetaldehyde + NADH + H+ (R00754, EC 1.1.1.1). Catalysed by acetaldehyde dehydrogenase / alcohol dehydrogenase: EN18_13265.
D-Fructose 1-phosphate <=> Glycerone phosphate. D-Fructose 1-phosphate <=> Glycerone phosphate + D-Glyceraldehyde (R02568, EC 4.1.2.13). Catalysed by fructose-bisphosphate aldolase, class II: EN18_19435.
alpha-D-Glucose <=> beta-D-Glucose (R01602, EC 5.1.3.3). Catalysed by aldose 1-epimerase: galM (EN18_11145).
D-Glucose 1-phosphate <=> alpha-D-Glucose 6-phosphate (R00959, EC 5.4.2.2). Catalysed by phosphoglucomutase: EN18_13570.
Butanal <=> Butanoyl-CoA. Butanal + CoA + NAD+ <=> Butanoyl-CoA + NADH + H+ (R01172, EC 1.2.1.10). Catalysed by acetaldehyde dehydrogenase / alcohol dehydrogenase: EN18_13265.
Butanoyl-CoA <=> Crotonoyl-CoA. Butanoyl-CoA + NAD+ <=> Crotonoyl-CoA + NADH + H+ (R01171, EC 1.3.1.44). Catalysed by enoyl-[acyl-carrier protein] reductase / trans-2-enoyl-CoA reductase (NAD+): EN18_02265, EN18_11860.
Benzoyl phosphate <=> Benzoate. Benzoyl phosphate + H2O <=> Benzoate + Orthophosphate (R01421, EC 3.6.1.7). Catalysed by acylphosphatase: EN18_10040.
Pyridoxamine <=> Pyridoxal. Pyridoxamine + H2O + Oxygen <=> Pyridoxal + Ammonia + Hydrogen peroxide (R01710, EC 1.4.3.5). Catalysed by pyridoxamine 5'-phosphate oxidase: EN18_03615.
Pyridoxine <=> Pyridoxal. Pyridoxine + Oxygen <=> Pyridoxal + Hydrogen peroxide (R01711, EC 1.4.3.5). Catalysed by pyridoxamine 5'-phosphate oxidase: EN18_03615.
L-Homoserine <=> O-Phospho-L-homoserine. ATP + L-Homoserine <=> ADP + O-Phospho-L-homoserine (R01771, EC 2.7.1.39). Catalysed by homoserine kinase: EN18_14865.
O-Phospho-L-homoserine <=> L-Threonine. O-Phospho-L-homoserine + H2O <=> L-Threonine + Orthophosphate (R01466, EC 4.2.3.1). Catalysed by threonine synthase: EN18_14860.
L-Threonine <=> Glycine. L-Threonine <=> Glycine + Acetaldehyde (R00751, EC 4.1.2.48). Catalysed by threonine aldolase: EN18_02180.
L-Homoserine <=> L-Aspartate 4-semialdehyde. L-Homoserine + NAD+ <=> L-Aspartate 4-semialdehyde + NADH + H+ (R01773, EC 1.1.1.3). Catalysed by bifunctional aspartokinase / homoserine dehydrogenase 1: thrA; bifunctional aspartokinase / homoserine dehydrogenase 2: metL.
L-Homoserine <=> L-Aspartate 4-semialdehyde. L-Homoserine + NADP+ <=> L-Aspartate 4-semialdehyde + NADPH + H+ (R01775, EC 1.1.1.3). Catalysed by bifunctional aspartokinase / homoserine dehydrogenase 1: thrA; bifunctional aspartokinase / homoserine dehydrogenase 2: metL.
L-Homoserine <=> O-Succinyl-L-homoserine. Succinyl-CoA + L-Homoserine <=> CoA + O-Succinyl-L-homoserine (R01777, EC 2.3.1.46). Catalysed by homoserine O-succinyltransferase/O-acetyltransferase: EN18_11250.
Trimethylamine N-oxide <=> Trimethylamine. Trimethylamine + 2 Ferricytochrome c + H2O <=> Trimethylamine N-oxide + 2 Ferrocytochrome c + 2 H+ (R02560, EC 1.7.2.3). Catalysed by trimethylamine-N-oxide reductase (cytochrome c): EN18_11645; trimethylamine-N-oxide reductase (cytochrome c): EN18_12860.
N-Succinyl-LL-2,6-diaminoheptanedioate <=> LL-2,6-Diaminoheptanedioate. N-Succinyl-LL-2,6-diaminoheptanedioate + H2O <=> Succinate + LL-2,6-Diaminoheptanedioate (R02734, EC 3.5.1.18). Catalysed by succinyl-diaminopimelate desuccinylase: EN18_13825.
LL-2,6-Diaminoheptanedioate <=> meso-2,6-Diaminoheptanedioate (R02735, EC 5.1.1.7). Catalysed by diaminopimelate epimerase: dapF (EN18_16935).
meso-2,6-Diaminoheptanedioate <=> L-Lysine. meso-2,6-Diaminoheptanedioate <=> L-Lysine + CO2 (R00451, EC 4.1.1.20). Catalysed by diaminopimelate decarboxylase: EN18_16940.
D-Fructose <=> D-Fructose 1-phosphate. Protein N(pi)-phospho-L-histidine + D-Fructose <=> Protein histidine + D-Fructose 1-phosphate (R03232, EC 2.7.1.202). Catalysed by fructose PTS system EIIA component: EN18_12240; fructose PTS system EIIB component: EN18_12255; fructose PTS system EIIBC or EIIC component: EN18_01005.
7-Methyl-3-oxo-6-octenoyl-CoA <=> 5-Methylhex-4-enoyl-CoA + Acetyl-CoA. 7-Methyl-3-oxo-6-octenoyl-CoA + CoA <=> 5-Methylhex-4-enoyl-CoA + Acetyl-CoA (R08091, EC 2.3.1.16). Catalysed by acetyl-CoA acyltransferase: EN18_08565, fadA.
(2E)-5-Methylhexa-2,4-dienoyl-CoA <=> 3-Hydroxy-5-methylhex-4-enoyl-CoA. (2E)-5-Methylhexa-2,4-dienoyl-CoA + H2O <=> 3-Hydroxy-5-methylhex-4-enoyl-CoA (R08093, EC 4.2.1.17). Catalysed by 3-hydroxyacyl-CoA dehydrogenase / enoyl-CoA hydratase / 3-hydroxybutyryl-CoA epimerase: fadJ; 3-hydroxyacyl-CoA dehydrogenase / enoyl-CoA hydratase / 3-hydroxybutyryl-CoA epimerase / enoyl-CoA isomerase: fadB.
3-Hydroxy-5-methylhex-4-enoyl-CoA <=> 5-Methyl-3-oxo-4-hexenoyl-CoA. 3-Hydroxy-5-methylhex-4-enoyl-CoA + NAD+ <=> 5-Methyl-3-oxo-4-hexenoyl-CoA + NADH + H+ (R08094, EC 1.1.1.35). Catalysed by 3-hydroxyacyl-CoA dehydrogenase / enoyl-CoA hydratase / 3-hydroxybutyryl-CoA epimerase: fadJ; 3-hydroxyacyl-CoA dehydrogenase / enoyl-CoA hydratase / 3-hydroxybutyryl-CoA epimerase / enoyl-CoA isomerase: fadB.
5-Methyl-3-oxo-4-hexenoyl-CoA <=> 3-Methylcrotonyl-CoA. 5-Methyl-3-oxo-4-hexenoyl-CoA + CoA <=> 3-Methylcrotonyl-CoA + Acetyl-CoA (R08095, EC 2.3.1.16). Catalysed by acetyl-CoA acyltransferase: EN18_08565, fadA.
2-Aminoethylphosphonate <=> Phosphonoacetaldehyde. 2-Aminoethylphosphonate + Pyruvate <=> Phosphonoacetaldehyde + L-Alanine (R04152, EC 2.6.1.37). Catalysed by 2-aminoethylphosphonate-pyruvate transaminase: EN18_01425.
O-Phospho-L-serine <=> 3-Phosphonooxypyruvate. O-Phospho-L-serine + 2-Oxoglutarate <=> 3-Phosphonooxypyruvate + L-Glutamate (R04173, EC 2.6.1.52). Catalysed by phosphoserine aminotransferase: EN18_09110.
2,3,4,5-Tetrahydrodipicolinate <=> (2S,4S)-4-Hydroxy-2,3,4,5-tetrahydrodipicolinate. 2,3,4,5-Tetrahydrodipicolinate + NAD+ + H2O <=> (2S,4S)-4-Hydroxy-2,3,4,5-tetrahydrodipicolinate + NADH + H+ (R04198, EC 1.17.1.8). Catalysed by 4-hydroxy-tetrahydrodipicolinate reductase: EN18_15005.
2,3,4,5-Tetrahydrodipicolinate <=> (2S,4S)-4-Hydroxy-2,3,4,5-tetrahydrodipicolinate. 2,3,4,5-Tetrahydrodipicolinate + NADP+ + H2O <=> (2S,4S)-4-Hydroxy-2,3,4,5-tetrahydrodipicolinate + NADPH + H+ (R04199, EC 1.17.1.8). Catalysed by 4-hydroxy-tetrahydrodipicolinate reductase: EN18_15005.
2,3,4,5-Tetrahydrodipicolinate <=> N-Succinyl-2-L-amino-6-oxoheptanedioate. Succinyl-CoA + 2,3,4,5-Tetrahydrodipicolinate + H2O <=> CoA + N-Succinyl-2-L-amino-6-oxoheptanedioate (R04365, EC 2.3.1.117). Catalysed by 2,3,4,5-tetrahydropyridine-2,6-dicarboxylate N-succinyltransferase: EN18_14705.
N-Succinyl-LL-2,6-diaminoheptanedioate <=> N-Succinyl-2-L-amino-6-oxoheptanedioate. N-Succinyl-LL-2,6-diaminoheptanedioate + 2-Oxoglutarate <=> N-Succinyl-2-L-amino-6-oxoheptanedioate + L-Glutamate (R04475, EC 2.6.1.17). Catalysed by acetylornithine/N-succinyldiaminopimelate aminotransferase: EN18_16120.
trans-3-Chloro-2-propene-1-ol <=> trans-3-Chloroallyl aldehyde. trans-3-Chloro-2-propene-1-ol + NAD+ <=> trans-3-Chloroallyl aldehyde + NADH + H+ (R05233, EC 1.1.1.1). Catalysed by acetaldehyde dehydrogenase / alcohol dehydrogenase: EN18_13265.
cis-3-Chloro-2-propene-1-ol <=> cis-3-Chloroallyl aldehyde. cis-3-Chloro-2-propene-1-ol + NAD+ <=> cis-3-Chloroallyl aldehyde + NADH + H+ (R05234, EC 1.1.1.1). Catalysed by acetaldehyde dehydrogenase / alcohol dehydrogenase: EN18_13265.
Benzoylacetyl-CoA <=> Benzoyl-CoA. Benzoylacetyl-CoA + CoA <=> Benzoyl-CoA + Acetyl-CoA (R05506, EC 2.3.1.16). Catalysed by acetyl-CoA acyltransferase: EN18_08565, fadA.
1-Hydroxymethylnaphthalene <=> 1-Naphthaldehyde. 1-Hydroxymethylnaphthalene + NAD+ <=> 1-Naphthaldehyde + NADH + H+ (R06917, EC 1.1.1.1). Catalysed by acetaldehyde dehydrogenase / alcohol dehydrogenase: EN18_13265.
(2-Naphthyl)methanol <=> 2-Naphthaldehyde. (2-Naphthyl)methanol + NAD+ <=> 2-Naphthaldehyde + NADH + H+ (R06927, EC 1.1.1.1). Catalysed by acetaldehyde dehydrogenase / alcohol dehydrogenase: EN18_13265.
Trinitrotoluene <=> 4-Hydroxylamino-2,6-dinitrotoluene. Trinitrotoluene + 2 NADPH + 2 H+ <=> 4-Hydroxylamino-2,6-dinitrotoluene + 2 NADP+ + H2O (R08014, EC 1.-.-.-). Catalysed by N-ethylmaleimide reductase: EN18_03230, EN18_03250.
Trinitrotoluene <=> 4-Hydroxylamino-2,6-dinitrotoluene. Trinitrotoluene + 2 NADH + 2 H+ <=> 4-Hydroxylamino-2,6-dinitrotoluene + 2 NAD+ + H2O (R08017, EC 1.-.-.-). Catalysed by N-ethylmaleimide reductase: EN18_03230, EN18_03250.
Trinitrotoluene <=> 2-Hydroxylamino-4,6-dinitrotoluene. Trinitrotoluene + 2 NADH + 2 H+ <=> 2-Hydroxylamino-4,6-dinitrotoluene + 2 NAD+ + H2O (R08042, EC 1.-.-.-). Catalysed by N-ethylmaleimide reductase: EN18_03230, EN18_03250.
(R)-Lactate <=> Methylglyoxal. (R)-Lactate <=> Methylglyoxal + H2O (R09796, EC 4.2.1.130). Catalysed by D-lactate dehydratase / protein deglycase: EN18_02730.
Oxamate <=> Ammonia + Oxalate. Oxamate + H2O <=> Oxalate + Ammonia (R11617, EC 3.5.1.126). Catalysed by oxamate amidohydrolase: EN18_01205.
3,24-Dioxocholest-4-en-26-oyl-CoA <=> 3-Oxochol-4-en-24-oyl-CoA. 3,24-Dioxocholest-4-en-26-oyl-CoA + CoA <=> 3-Oxochol-4-en-24-oyl-CoA + Propanoyl-CoA (R13467, EC 2.3.1.16). Catalysed by acetyl-CoA acyltransferase: EN18_08565, fadA.
3,22-Dioxochol-4-en-24-oyl-CoA <=> 3-Oxopregnene-20-carboxyl-CoA. 3,22-Dioxochol-4-en-24-oyl-CoA + CoA <=> 3-Oxopregnene-20-carboxyl-CoA + Acetyl-CoA (R13471, EC 2.3.1.16). Catalysed by acetyl-CoA acyltransferase: EN18_08565, fadA.
3-[(3aS,4S,5R,7aS)-5-Hydroxy-7a-methyl-1-oxooctahydro-1H-inden-4-yl]-3-oxopropanoyl-CoA <=> (3aS,4S,5R,7aS)-5-Hydroxy-7a-methyl-1-oxooctahydro-1H-indene-4-carboxyl-CoA + Acetyl-CoA. 3-[(3aS,4S,5R,7aS)-5-Hydroxy-7a-methyl-1-oxooctahydro-1H-inden-4-yl]-3-oxopropanoyl-CoA + CoA <=> (3aS,4S,5R,7aS)-5-Hydroxy-7a-methyl-1-oxooctahydro-1H-indene-4-carboxyl-CoA + Acetyl-CoA (R13479, EC 2.3.1.16). Catalysed by acetyl-CoA acyltransferase: EN18_08565, fadA.
9-Carboxy-6-methyl-3,7-dioxononanoyl-CoA <=> 7-Carboxy-4-methyl-5-oxoheptanoyl-CoA. 9-Carboxy-6-methyl-3,7-dioxononanoyl-CoA + CoA <=> 7-Carboxy-4-methyl-5-oxoheptanoyl-CoA + Acetyl-CoA (R13483, EC 2.3.1.16). Catalysed by acetyl-CoA acyltransferase: EN18_08565, fadA.

Other genes on the map
EN18_11650: nitrate reductase [K03532]
EN18_11785: molecular chaperone TorD [K03533]
EN18_07150: 2Fe-2S ferredoxin [K04755]
EN18_12865: cytochrome C [K07821]

This pathway is Microbial metabolism in diverse environments - Vibrio cholerae O1 2012EL-2176.
KEGG pathway vcq01120

Modules complete in this genome
Ectoine biosynthesis, aspartate => ectoine (M00033)
Pentose phosphate pathway (Pentose phosphate cycle) (M00004)
Pentose phosphate pathway, oxidative phase, glucose-6P => ribulose-5P (M00006)
Pentose phosphate pathway, non-oxidative phase, fructose-6P => ribose-5P (M00007)
Entner-Doudoroff pathway, glucose-6P => glyceraldehyde-3P + pyruvate (M00008)
Assimilatory sulfate reduction, sulfate => H2S (M00176)
Ascorbate degradation, ascorbate => D-xylulose-5P (M00550)
Phosphate acetyltransferase-acetate kinase pathway, acetyl-CoA => acetate (M00579)
CAM (Crassulacean acid metabolism), dark (M00168)
Methylcitrate cycle (M00982)
